One subsystem of lane121s003971_bin.1.s (franciscozorrilla/soil_auxo), a genome-scale metabolic model of an organism or community that the file does not name: 175 reactions and 91 genes (part 2 of 2).
The model file names no subsystems; reactions are grouped by the subsystem or pathway that their identifiers have in BiGG, VMH, KEGG or MetaCyc, so a group may be only a fragment of its pathway.

100. Nitrogen exchange, diffusion (periplasm)
   Nitrogen [periplasm] <=> Nitrogen [cytosol]

101. Nickel transport out via antiport (periplasm)
   H+ [periplasm] + Potassium [periplasm] + Nickel [cytosol] => H+ [cytosol] + Potassium [cytosol] + Nickel [periplasm]
   Genes: NODE_2_length_1518972_cov_103_605725_1374 or NODE_4_length_239833_cov_104_060708_1 or (NODE_2_length_1518972_cov_103_605725_1177 and NODE_2_length_1518972_cov_103_605725_1374) or (NODE_2_length_1518972_cov_103_605725_1177 and NODE_4_length_239833_cov_104_060708_1)

102. NMN permease (periplasm)
   NMN [periplasm] => NMN [cytosol]
   Genes: NODE_11_length_89892_cov_100_306296_56

103. Oxalate:Formate antiporter (periplasm)
   Formate [cytosol] + Oxalate [periplasm] <=> Formate [periplasm] + Oxalate [cytosol]
   Genes: NODE_1_length_1525267_cov_97_535093_383

104. Phosphatidate transport via ABC system (n-C12:0, periplasm)
   ATP [cytosol] + H2O [cytosol] + 1,2-didodecanoyl-sn-glycerol 3-phosphate [cytosol] => ADP [cytosol] + H+ [cytosol] + 1,2-didodecanoyl-sn-glycerol 3-phosphate [periplasm] + Phosphate [cytosol]
   Genes: NODE_12_length_89471_cov_102_849207_11 or NODE_1_length_1525267_cov_97_535093_302 or NODE_1_length_1525267_cov_97_535093_793 or NODE_3_length_562629_cov_110_301473_230

105. Phosphatidate transport via ABC system (n-C14:0, periplasm)
   ATP [cytosol] + H2O [cytosol] + 1,2-ditetradecanoyl-sn-glycerol 3-phosphate [cytosol] => ADP [cytosol] + H+ [cytosol] + 1,2-ditetradecanoyl-sn-glycerol 3-phosphate [periplasm] + Phosphate [cytosol]
   Genes: NODE_12_length_89471_cov_102_849207_11 or NODE_1_length_1525267_cov_97_535093_302 or NODE_1_length_1525267_cov_97_535093_793 or NODE_3_length_562629_cov_110_301473_230

106. Phosphatidate transport via ABC system (n-C14:1, periplasm)
   ATP [cytosol] + H2O [cytosol] + 1,2-ditetradec-7-enoyl-sn-glycerol 3-phosphate [cytosol] => ADP [cytosol] + H+ [cytosol] + 1,2-ditetradec-7-enoyl-sn-glycerol 3-phosphate [periplasm] + Phosphate [cytosol]
   Genes: NODE_12_length_89471_cov_102_849207_11 or NODE_1_length_1525267_cov_97_535093_302 or NODE_1_length_1525267_cov_97_535093_793 or NODE_3_length_562629_cov_110_301473_230

107. Phosphatidate transport via ABC system (n-C16:0, periplasm)
   ATP [cytosol] + H2O [cytosol] + 1,2-dihexadecanoyl-sn-glycerol 3-phosphate [cytosol] => ADP [cytosol] + H+ [cytosol] + 1,2-dihexadecanoyl-sn-glycerol 3-phosphate [periplasm] + Phosphate [cytosol]
   Genes: NODE_12_length_89471_cov_102_849207_11 or NODE_1_length_1525267_cov_97_535093_302 or NODE_1_length_1525267_cov_97_535093_793 or NODE_3_length_562629_cov_110_301473_230

108. Phosphatidate transport via ABC system (n-C16:1, periplasm)
   ATP [cytosol] + H2O [cytosol] + 1,2-dihexadec-9-enoyl-sn-glycerol 3-phosphate [cytosol] => ADP [cytosol] + H+ [cytosol] + 1,2-dihexadec-9-enoyl-sn-glycerol 3-phosphate [periplasm] + Phosphate [cytosol]
   Genes: NODE_12_length_89471_cov_102_849207_11 or NODE_1_length_1525267_cov_97_535093_302 or NODE_1_length_1525267_cov_97_535093_793 or NODE_3_length_562629_cov_110_301473_230

109. Phosphatidate transport via ABC system (n-C18:0, periplasm)
   ATP [cytosol] + H2O [cytosol] + 1,2-dioctadecanoyl-sn-glycerol 3-phosphate [cytosol] => ADP [cytosol] + H+ [cytosol] + 1,2-dioctadecanoyl-sn-glycerol 3-phosphate [periplasm] + Phosphate [cytosol]
   Genes: NODE_12_length_89471_cov_102_849207_11 or NODE_1_length_1525267_cov_97_535093_302 or NODE_1_length_1525267_cov_97_535093_793 or NODE_3_length_562629_cov_110_301473_230

110. Phosphatidate transport via ABC system (n-C18:1, periplasm)
   ATP [cytosol] + H2O [cytosol] + 1,2-dioctadec-11-enoyl-sn-glycerol 3-phosphate [cytosol] => ADP [cytosol] + H+ [cytosol] + 1,2-dioctadec-11-enoyl-sn-glycerol 3-phosphate [periplasm] + Phosphate [cytosol]
   Genes: NODE_12_length_89471_cov_102_849207_11 or NODE_1_length_1525267_cov_97_535093_302 or NODE_1_length_1525267_cov_97_535093_793 or NODE_3_length_562629_cov_110_301473_230

111. Phosphatidylethanolamine transport via ABC system (n-C12:0, periplasm)
   ATP [cytosol] + H2O [cytosol] + Phosphatidylethanolamine (didodecanoyl, n-C12:0) [cytosol] => ADP [cytosol] + H+ [cytosol] + Phosphatidylethanolamine (didodecanoyl, n-C12:0) [periplasm] + Phosphate [cytosol]
   Genes: NODE_12_length_89471_cov_102_849207_11 or NODE_1_length_1525267_cov_97_535093_302 or NODE_1_length_1525267_cov_97_535093_793 or NODE_3_length_562629_cov_110_301473_230

112. Phosphatidylethanolamine transport via ABC system (n-C14:1, periplasm)
   ATP [cytosol] + H2O [cytosol] + Phosphatidylethanolamine (ditetradec-7-enoyl, n-C14:1) [cytosol] => ADP [cytosol] + H+ [cytosol] + Phosphatidylethanolamine (ditetradec-7-enoyl, n-C14:1) [periplasm] + Phosphate [cytosol]
   Genes: NODE_12_length_89471_cov_102_849207_11 or NODE_1_length_1525267_cov_97_535093_302 or NODE_1_length_1525267_cov_97_535093_793 or NODE_3_length_562629_cov_110_301473_230

113. Phosphatidylethanolamine transport via ABC system (n-C16:0, periplasm)
   ATP [cytosol] + H2O [cytosol] + Phosphatidylethanolamine (dihexadecanoyl, n-C16:0) [cytosol] => ADP [cytosol] + H+ [cytosol] + Phosphatidylethanolamine (dihexadecanoyl, n-C16:0) [periplasm] + Phosphate [cytosol]
   Genes: NODE_12_length_89471_cov_102_849207_11 or NODE_1_length_1525267_cov_97_535093_302 or NODE_1_length_1525267_cov_97_535093_793 or NODE_3_length_562629_cov_110_301473_230

114. Phosphatidylethanolamine transport via ABC system (n-C16:1, periplasm)
   ATP [cytosol] + H2O [cytosol] + Phosphatidylethanolamine (dihexadec-9enoyl, n-C16:1) [cytosol] => ADP [cytosol] + H+ [cytosol] + Phosphatidylethanolamine (dihexadec-9enoyl, n-C16:1) [periplasm] + Phosphate [cytosol]
   Genes: NODE_12_length_89471_cov_102_849207_11 or NODE_1_length_1525267_cov_97_535093_302 or NODE_1_length_1525267_cov_97_535093_793 or NODE_3_length_562629_cov_110_301473_230

115. Phosphatidylethanolamine transport via ABC system (n-C18:1, periplasm)
   ATP [cytosol] + H2O [cytosol] + Phosphatidylethanolamine (dioctadec-11-enoyl, n-C18:1) [cytosol] => ADP [cytosol] + H+ [cytosol] + Phosphatidylethanolamine (dioctadec-11-enoyl, n-C18:1) [periplasm] + Phosphate [cytosol]
   Genes: NODE_12_length_89471_cov_102_849207_11 or NODE_1_length_1525267_cov_97_535093_302 or NODE_1_length_1525267_cov_97_535093_793 or NODE_3_length_562629_cov_110_301473_230

116. Phosphatidylglycerol transport via ABC system (n-C12:0, periplasm)
   ATP [cytosol] + H2O [cytosol] + Phosphatidylglycerol (didodecanoyl, n-C12:0) [cytosol] => ADP [cytosol] + H+ [cytosol] + Phosphatidylglycerol (didodecanoyl, n-C12:0) [periplasm] + Phosphate [cytosol]
   Genes: NODE_12_length_89471_cov_102_849207_11 or NODE_1_length_1525267_cov_97_535093_302 or NODE_1_length_1525267_cov_97_535093_793 or NODE_3_length_562629_cov_110_301473_230

117. Phosphatidylglycerol transport via ABC system (n-C14:0, periplasm)
   ATP [cytosol] + H2O [cytosol] + Phosphatidylglycerol (ditetradecanoyl, n-C14:0) [cytosol] => ADP [cytosol] + H+ [cytosol] + Phosphatidylglycerol (ditetradecanoyl, n-C14:0) [periplasm] + Phosphate [cytosol]
   Genes: NODE_12_length_89471_cov_102_849207_11 or NODE_1_length_1525267_cov_97_535093_302 or NODE_1_length_1525267_cov_97_535093_793 or NODE_3_length_562629_cov_110_301473_230

118. Phosphatidylglycerol transport via ABC system (n-C14:1, periplasm)
   ATP [cytosol] + H2O [cytosol] + Phosphatidylglycerol (ditetradec-7-enoyl, n-C14:1) [cytosol] => ADP [cytosol] + H+ [cytosol] + Phosphatidylglycerol (ditetradec-7-enoyl, n-C14:1) [periplasm] + Phosphate [cytosol]
   Genes: NODE_12_length_89471_cov_102_849207_11 or NODE_1_length_1525267_cov_97_535093_302 or NODE_1_length_1525267_cov_97_535093_793 or NODE_3_length_562629_cov_110_301473_230

119. Phosphatidylglycerol transport via ABC system (n-C16:0, periplasm)
   ATP [cytosol] + H2O [cytosol] + Phosphatidylglycerol (dihexadecanoyl, n-C16:0) [cytosol] => ADP [cytosol] + H+ [cytosol] + Phosphatidylglycerol (dihexadecanoyl, n-C16:0) [periplasm] + Phosphate [cytosol]
   Genes: NODE_12_length_89471_cov_102_849207_11 or NODE_1_length_1525267_cov_97_535093_302 or NODE_1_length_1525267_cov_97_535093_793 or NODE_3_length_562629_cov_110_301473_230

120. Phosphatidylglycerol transport via ABC system (n-C16:1, periplasm)
   ATP [cytosol] + H2O [cytosol] + Phosphatidylglycerol (dihexadec-9-enoyl, n-C16:1) [cytosol] => ADP [cytosol] + H+ [cytosol] + Phosphatidylglycerol (dihexadec-9-enoyl, n-C16:1) [periplasm] + Phosphate [cytosol]
   Genes: NODE_12_length_89471_cov_102_849207_11 or NODE_1_length_1525267_cov_97_535093_302 or NODE_1_length_1525267_cov_97_535093_793 or NODE_3_length_562629_cov_110_301473_230

121. Phosphatidylglycerol transport via ABC system (n-C18:0, periplasm)
   ATP [cytosol] + H2O [cytosol] + Phosphatidylglycerol (dioctadecanoyl, n-C18:0) [cytosol] => ADP [cytosol] + H+ [cytosol] + Phosphatidylglycerol (dioctadecanoyl, n-C18:0) [periplasm] + Phosphate [cytosol]
   Genes: NODE_12_length_89471_cov_102_849207_11 or NODE_1_length_1525267_cov_97_535093_302 or NODE_1_length_1525267_cov_97_535093_793 or NODE_3_length_562629_cov_110_301473_230

122. Phosphatidylglycerol transport via ABC system (n-C18:1, periplasm)
   ATP [cytosol] + H2O [cytosol] + Phosphatidylglycerol (dioctadec-11-enoyl, n-C18:1) [cytosol] => ADP [cytosol] + H+ [cytosol] + Phosphatidylglycerol (dioctadec-11-enoyl, n-C18:1) [periplasm] + Phosphate [cytosol]
   Genes: NODE_12_length_89471_cov_102_849207_11 or NODE_1_length_1525267_cov_97_535093_302 or NODE_1_length_1525267_cov_97_535093_793 or NODE_3_length_562629_cov_110_301473_230

123. Phosphatidylglycerophosphate transport via ABC system (n-C12:0, periplasm)
   ATP [cytosol] + H2O [cytosol] + Phosphatidylglycerophosphate (didodecanoyl, n-C12:0) [cytosol] => ADP [cytosol] + H+ [cytosol] + Phosphatidylglycerophosphate (didodecanoyl, n-C12:0) [periplasm] + Phosphate [cytosol]
   Genes: NODE_12_length_89471_cov_102_849207_11 or NODE_1_length_1525267_cov_97_535093_302 or NODE_1_length_1525267_cov_97_535093_793 or NODE_3_length_562629_cov_110_301473_230

124. Phosphatidylglycerophosphate transport via ABC system (n-C14:0, periplasm)
   ATP [cytosol] + H2O [cytosol] + Phosphatidylglycerophosphate (ditetradecanoyl, n-C14:0) [cytosol] => ADP [cytosol] + H+ [cytosol] + Phosphatidylglycerophosphate (ditetradecanoyl, n-C14:0) [periplasm] + Phosphate [cytosol]
   Genes: NODE_12_length_89471_cov_102_849207_11 or NODE_1_length_1525267_cov_97_535093_302 or NODE_1_length_1525267_cov_97_535093_793 or NODE_3_length_562629_cov_110_301473_230

125. Phosphatidylglycerophosphate transport via ABC system (n-C14:1, periplasm)
   ATP [cytosol] + H2O [cytosol] + Phosphatidylglycerophosphate (ditetradec-7-enoyl, n-C14:1) [cytosol] => ADP [cytosol] + H+ [cytosol] + Phosphatidylglycerophosphate (ditetradec-7-enoyl, n-C14:1) [periplasm] + Phosphate [cytosol]
   Genes: NODE_12_length_89471_cov_102_849207_11 or NODE_1_length_1525267_cov_97_535093_302 or NODE_1_length_1525267_cov_97_535093_793 or NODE_3_length_562629_cov_110_301473_230

126. Phosphatidylglycerophosphate transport via ABC system (n-C16:0, periplasm)
   ATP [cytosol] + H2O [cytosol] + Phosphatidylglycerophosphate (dihexadecanoyl, n-C16:0) [cytosol] => ADP [cytosol] + H+ [cytosol] + Phosphatidylglycerophosphate (dihexadecanoyl, n-C16:0) [periplasm] + Phosphate [cytosol]
   Genes: NODE_12_length_89471_cov_102_849207_11 or NODE_1_length_1525267_cov_97_535093_302 or NODE_1_length_1525267_cov_97_535093_793 or NODE_3_length_562629_cov_110_301473_230

127. Phosphatidylglycerophosphate transport via ABC system (n-C16:1, periplasm)
   ATP [cytosol] + H2O [cytosol] + Phosphatidylglycerophosphate (dihexadec-9-enoyl, n-C16:1) [cytosol] => ADP [cytosol] + H+ [cytosol] + Phosphatidylglycerophosphate (dihexadec-9-enoyl, n-C16:1) [periplasm] + Phosphate [cytosol]
   Genes: NODE_12_length_89471_cov_102_849207_11 or NODE_1_length_1525267_cov_97_535093_302 or NODE_1_length_1525267_cov_97_535093_793 or NODE_3_length_562629_cov_110_301473_230

128. Phosphatidylglycerophosphate transport via ABC system (n-C18:0, periplasm)
   ATP [cytosol] + H2O [cytosol] + Phosphatidylglycerophosphate (dioctadecanoyl, n-C18:0) [cytosol] => ADP [cytosol] + H+ [cytosol] + Phosphatidylglycerophosphate (dioctadecanoyl, n-C18:0) [periplasm] + Phosphate [cytosol]
   Genes: NODE_12_length_89471_cov_102_849207_11 or NODE_1_length_1525267_cov_97_535093_302 or NODE_1_length_1525267_cov_97_535093_793 or NODE_3_length_562629_cov_110_301473_230

129. Phosphatidylglycerophosphate transport via ABC system (n-C18:1, periplasm)
   ATP [cytosol] + H2O [cytosol] + Phosphatidylglycerophosphate (dioctadec-11-enoyl, n-C18:1) [cytosol] => ADP [cytosol] + H+ [cytosol] + Phosphatidylglycerophosphate (dioctadec-11-enoyl, n-C18:1) [periplasm] + Phosphate [cytosol]
   Genes: NODE_12_length_89471_cov_102_849207_11 or NODE_1_length_1525267_cov_97_535093_302 or NODE_1_length_1525267_cov_97_535093_793 or NODE_3_length_562629_cov_110_301473_230

130. Pantothenate sodium symporter (periplasm)
   Sodium [periplasm] + (R)-Pantothenate [periplasm] => Sodium [cytosol] + (R)-Pantothenate [cytosol]
   Genes: NODE_2_length_1518972_cov_103_605725_348

131. H+/Propionate symporter (periplasm)
   H+ [periplasm] + Propionate (n-C3:0) [periplasm] => H+ [cytosol] + Propionate (n-C3:0) [cytosol]

132. Propanol transport in via proton symport (periplasm)
   H+ [periplasm] + 1-Propanol [periplasm] => H+ [cytosol] + 1-Propanol [cytosol]

133. L-Prolinylglycine (Pro-Gly) transport via ABC system (periplasm)
   ATP [cytosol] + H2O [cytosol] + L-Prolinylglycine [periplasm] => ADP [cytosol] + H+ [cytosol] + Phosphate [cytosol] + L-Prolinylglycine [cytosol]
   Genes: (NODE_4_length_239833_cov_104_060708_64 and NODE_8_length_127168_cov_92_855828_11) or (NODE_4_length_239833_cov_104_060708_64 and NODE_4_length_239833_cov_104_060708_67 and NODE_5_length_181658_cov_106_034018_176) or (NODE_4_length_239833_cov_104_060708_64 and NODE_5_length_181658_cov_106_034018_175 and NODE_5_length_181658_cov_106_034018_176)

134. L-proline transport via ABC system (periplasm)
   ATP [cytosol] + H2O [cytosol] + L-Proline [periplasm] => ADP [cytosol] + H+ [cytosol] + Phosphate [cytosol] + L-Proline [cytosol]
   Genes: NODE_54_length_1416_cov_23_239731_1

135. Putrescine transport via ABC system (periplasm), EC 3.6.3.31
   ATP [cytosol] + H2O [cytosol] + Putrescine [periplasm] => ADP [cytosol] + H+ [cytosol] + Phosphate [cytosol] + Putrescine [cytosol]
   Genes: NODE_14_length_65785_cov_105_513027_25 or NODE_1_length_1525267_cov_97_535093_1000 or (NODE_14_length_65785_cov_105_513027_59 and NODE_14_length_65785_cov_105_513027_62) or (NODE_14_length_65785_cov_105_513027_26 and NODE_14_length_65785_cov_105_513027_60 and NODE_14_length_65785_cov_105_513027_62) or (NODE_14_length_65785_cov_105_513027_59 and NODE_14_length_65785_cov_105_513027_60 and NODE_14_length_65785_cov_105_513027_62)

136. Putrescine transport in via proton symport
   H+ [periplasm] + Putrescine [periplasm] => H+ [cytosol] + Putrescine [cytosol]
   Genes: NODE_1_length_1525267_cov_97_535093_1351

137. Pyruvate reversible transport via proton symport (periplasm)
   H+ [periplasm] + Pyruvate [periplasm] => H+ [cytosol] + Pyruvate [cytosol]

138. D-ribose transport via ABC system (periplasm), EC 3.6.3.17
   ATP [cytosol] + H2O [cytosol] + D-Ribose [periplasm] => ADP [cytosol] + H+ [cytosol] + Phosphate [cytosol] + D-Ribose [cytosol]
   Genes: NODE_2_length_1518972_cov_103_605725_566 or NODE_2_length_1518972_cov_103_605725_567 or (NODE_2_length_1518972_cov_103_605725_567 and NODE_5_length_181658_cov_106_034018_27)

139. Salmochelin S4 transport via ABC system periplasm
   ATP [cytosol] + H2O [cytosol] + Salmochelin-S4 [cytosol] => ADP [cytosol] + H+ [cytosol] + Phosphate [cytosol] + Salmochelin-S4 [periplasm]

140. L-serine reversible transport via proton symport (periplasm)
   H+ [periplasm] + L-Serine [periplasm] => H+ [cytosol] + L-Serine [cytosol]
   Genes: NODE_2_length_1518972_cov_103_605725_230

141. Sulfite transport via ABC system (periplasm)
   ATP [cytosol] + H2O [cytosol] + Sulfite [periplasm] => ADP [cytosol] + H+ [cytosol] + Phosphate [cytosol] + Sulfite [cytosol]
   Genes: NODE_2_length_1518972_cov_103_605725_53 and NODE_2_length_1518972_cov_103_605725_54 and NODE_2_length_1518972_cov_103_605725_55 and NODE_2_length_1518972_cov_103_605725_56

142. Sulfoacetate transport via ABC system (periplasm)
   ATP [cytosol] + H2O [cytosol] + Sulfoacetate [periplasm] => ADP [cytosol] + H+ [cytosol] + Phosphate [cytosol] + Sulfoacetate [cytosol]
   Genes: NODE_10_length_112508_cov_107_993267_103 or (NODE_10_length_112508_cov_107_993267_102 and NODE_7_length_129651_cov_100_316313_12) or (NODE_3_length_562629_cov_110_301473_228 and NODE_5_length_181658_cov_106_034018_7)

143. D-tartrate transport via proton symport (3 H) (periplasm)
   3 H+ [periplasm] + D-tartrate [periplasm] => 3 H+ [cytosol] + D-tartrate [cytosol]
   Genes: NODE_7_length_129651_cov_100_316313_18

144. Taurine transport via ABC system (periplasm), EC 3.6.3.36
   ATP [cytosol] + H2O [cytosol] + Taurine [periplasm] => ADP [cytosol] + H+ [cytosol] + Phosphate [cytosol] + Taurine [cytosol]
   Genes: NODE_10_length_112508_cov_107_993267_103 or (NODE_10_length_112508_cov_107_993267_103 and NODE_7_length_129651_cov_100_316313_15)

145. Thiocyanate transport via diffusion  periplasm to periplasm
   Thiocyanate [periplasm] <=> Thiocyanate [cytosol]
   Genes: none (spontaneous)

146. Thymidine transport in via proton symport (periplasm)
   H+ [periplasm] + Thymidine [periplasm] => H+ [cytosol] + Thymidine [cytosol]
   Genes: NODE_3_length_562629_cov_110_301473_140 or NODE_3_length_562629_cov_110_301473_141

147. Thiamine transport via ABC system (periplasm)
   ATP [cytosol] + H2O [cytosol] + Thiamin [periplasm] => ADP [cytosol] + H+ [cytosol] + Phosphate [cytosol] + Thiamin [cytosol]
   Genes: NODE_3_length_562629_cov_110_301473_482

148. L-threonine transport via ABC system (periplasm)
   ATP [cytosol] + H2O [cytosol] + L-Threonine [periplasm] => ADP [cytosol] + H+ [cytosol] + Phosphate [cytosol] + L-Threonine [cytosol]
   Genes: NODE_1_length_1525267_cov_97_535093_816 or NODE_1_length_1525267_cov_97_535093_818 or (NODE_1_length_1525267_cov_97_535093_816 and NODE_1_length_1525267_cov_97_535093_818) or (NODE_1_length_1525267_cov_97_535093_816 and NODE_1_length_1525267_cov_97_535093_817 and NODE_1_length_1525267_cov_97_535093_818)

149. Uridine transport in via proton symport (periplasm)
   H+ [periplasm] + Uridine [periplasm] => H+ [cytosol] + Uridine [cytosol]
   Genes: NODE_3_length_562629_cov_110_301473_141

150. L-valine transport via ABC system (periplasm)
   ATP [cytosol] + H2O [cytosol] + L-Valine [periplasm] => ADP [cytosol] + H+ [cytosol] + Phosphate [cytosol] + L-Valine [cytosol]
   Genes: NODE_1_length_1525267_cov_97_535093_816 or NODE_1_length_1525267_cov_97_535093_818 or (NODE_1_length_1525267_cov_97_535093_816 and NODE_1_length_1525267_cov_97_535093_818) or (NODE_1_length_1525267_cov_97_535093_816 and NODE_1_length_1525267_cov_97_535093_817 and NODE_1_length_1525267_cov_97_535093_818) or (NODE_1_length_1525267_cov_97_535093_817 and NODE_1_length_1525267_cov_97_535093_818 and NODE_1_length_1525267_cov_97_535093_819)

151. L-valine reversible transport via proton symport (periplasm)
   H+ [periplasm] + L-Valine [periplasm] => H+ [cytosol] + L-Valine [cytosol]
   Genes: NODE_1_length_1525267_cov_97_535093_1013

152. D-xylose transport via ABC system (periplasm)
   ATP [cytosol] + H2O [cytosol] + D-Xylose [periplasm] => ADP [cytosol] + H+ [cytosol] + Phosphate [cytosol] + D-Xylose [cytosol]
   Genes: NODE_2_length_1518972_cov_103_605725_567

153. Zinc transport out via antiport (periplasm)
   H+ [periplasm] + Potassium [periplasm] + Zinc [cytosol] => H+ [cytosol] + Potassium [cytosol] + Zinc [periplasm]
   Genes: NODE_2_length_1518972_cov_103_605725_1374 or NODE_4_length_239833_cov_104_060708_1 or (NODE_2_length_1518972_cov_103_605725_1177 and NODE_2_length_1518972_cov_103_605725_1374) or (NODE_2_length_1518972_cov_103_605725_1177 and NODE_4_length_239833_cov_104_060708_1)

154. L-arabinose transport via ABC system (periplasm), EC 3.6.3.17
   L-Arabinose [periplasm] + ATP [cytosol] + H2O [cytosol] => ADP [cytosol] + L-Arabinose [cytosol] + H+ [cytosol] + Phosphate [cytosol]
   Genes: NODE_5_length_181658_cov_106_034018_28

155. L-arabinose transport via proton antiport (periplasm)
   L-Arabinose [cytosol] + H+ [periplasm] => L-Arabinose [periplasm] + H+ [cytosol]
   Genes: NODE_3_length_562629_cov_110_301473_151

156. Arsenate reversible transport via symport (periplasm)
   Arsenate [periplasm] + H+ [periplasm] => Arsenate [cytosol] + H+ [cytosol]

157. Arsenate transporter via sodium antiport (periplasm)
   Arsenate [cytosol] + Sodium [periplasm] => Arsenate [periplasm] + Sodium [cytosol]
   Genes: NODE_1_length_1525267_cov_97_535093_850

158. D-carnitine transport via ABC system (periplasm)
   ATP [cytosol] + D-Carnitine [periplasm] + H2O [cytosol] => ADP [cytosol] + D-Carnitine [cytosol] + H+ [cytosol] + Phosphate [cytosol]
   Genes: NODE_54_length_1416_cov_23_239731_1

159. L-carnitine/D-carnitine antiporter (periplasm)
   D-Carnitine [cytosol] + L-Carnitine [periplasm] => D-Carnitine [periplasm] + L-Carnitine [cytosol]

160. Chromate transport via ABC system (periplasm)
   ATP [cytosol] + Chromate [periplasm] + H2O [cytosol] => ADP [cytosol] + Chromate [cytosol] + H+ [cytosol] + Phosphate [cytosol]
   Genes: NODE_2_length_1518972_cov_103_605725_53 and NODE_2_length_1518972_cov_103_605725_54 and NODE_2_length_1518972_cov_103_605725_55 and NODE_2_length_1518972_cov_103_605725_56

161. Chromate transport out via proton antiport (cytoplasm to periplasm)
   Chromate [cytosol] + H+ [periplasm] => Chromate [periplasm] + H+ [cytosol]
   Genes: NODE_3_length_562629_cov_110_301473_254

162. D-arabinose transport via ABC system (periplasm)
   D Arabinose [periplasm] + ATP [cytosol] + H2O [cytosol] => ADP [cytosol] + D Arabinose [cytosol] + H+ [cytosol] + Phosphate [cytosol]
   Genes: NODE_5_length_181658_cov_106_034018_28

163. D-arabinose transport via proton antiport (periplasm)
   D Arabinose [cytosol] + H+ [periplasm] => D Arabinose [periplasm] + H+ [cytosol]
   Genes: NODE_3_length_562629_cov_110_301473_151

164. Glycine betaine transport via ABC system (periplasm)
   ATP [cytosol] + Glycine betaine [periplasm] + H2O [cytosol] => ADP [cytosol] + Glycine betaine [cytosol] + H+ [cytosol] + Phosphate [cytosol]
   Genes: NODE_2_length_1518972_cov_103_605725_464 and NODE_3_length_562629_cov_110_301473_408

165. Glycine betaine transport via proton antiport (periplasm)
   Glycine betaine [cytosol] + H+ [periplasm] => Glycine betaine [periplasm] + H+ [cytosol]

166. Glutathione export via ABC system (cytoplasm to periplasm)
   ATP [cytosol] + Reduced glutathione [cytosol] + H2O [cytosol] => ADP [cytosol] + Reduced glutathione [periplasm] + H+ [cytosol] + Phosphate [cytosol]
   Genes: NODE_2_length_1518972_cov_103_605725_459 or (NODE_1_length_1525267_cov_97_535093_804 and NODE_1_length_1525267_cov_97_535093_805)

167. Reduced glutathione via ABC system (periplasm)
   ATP [cytosol] + Reduced glutathione [periplasm] + H2O [cytosol] => ADP [cytosol] + Reduced glutathione [cytosol] + H+ [cytosol] + Phosphate [cytosol]
   Genes: NODE_11_length_89892_cov_100_306296_24 and NODE_13_length_83003_cov_102_001013_65 and NODE_5_length_181658_cov_106_034018_175 and NODE_5_length_181658_cov_106_034018_176

168. L-lysine transport in via proton symport (periplasm)
   H+ [periplasm] + L-Lysine [periplasm] => H+ [cytosol] + L-Lysine [cytosol]
   Genes: NODE_6_length_166812_cov_93_969293_157

169. L-lysine transport out via proton antiport (cytoplasm to periplasm)
   H+ [periplasm] + L-Lysine [cytosol] => H+ [cytosol] + L-Lysine [periplasm]
   Genes: NODE_1_length_1525267_cov_97_535093_392

170. Melibiose transport in via symport (periplasm)
   H+ [periplasm] + Melibiose [periplasm] => H+ [cytosol] + Melibiose [cytosol]

171. Melibiose transport in via antiport (periplasm)
   H+ [periplasm] + Melibiose [cytosol] => H+ [cytosol] + Melibiose [periplasm]
   Genes: NODE_3_length_562629_cov_110_301473_151

172. Protoheme transport via ABC system  periplasm to cytosol
   ATP [cytosol] + H2O [cytosol] + Protoheme [periplasm] => ADP [cytosol] + H+ [cytosol] + Protoheme [cytosol] + Phosphate [cytosol]

173. Protoheme transport via ABC system (periplasm), EC 3.6.3.41
   ATP [cytosol] + H2O [cytosol] + Protoheme [cytosol] => ADP [cytosol] + H+ [cytosol] + Protoheme [periplasm] + Phosphate [cytosol]
   Genes: NODE_7_length_129651_cov_100_316313_12

174. Spermidine transport via ABC system (periplasm), EC 3.6.3.31
   ATP [cytosol] + H2O [cytosol] + Spermidine [periplasm] => ADP [cytosol] + H+ [cytosol] + Phosphate [cytosol] + Spermidine [cytosol]
   Genes: NODE_14_length_65785_cov_105_513027_25 or (NODE_14_length_65785_cov_105_513027_59 and NODE_14_length_65785_cov_105_513027_62) or (NODE_14_length_65785_cov_105_513027_26 and NODE_14_length_65785_cov_105_513027_60 and NODE_14_length_65785_cov_105_513027_62) or (NODE_14_length_65785_cov_105_513027_59 and NODE_14_length_65785_cov_105_513027_60 and NODE_14_length_65785_cov_105_513027_62)

175. Spermidine transport out via proton antiport (periplasm)
   H+ [periplasm] + Spermidine [cytosol] => H+ [cytosol] + Spermidine [periplasm]
   Genes: NODE_2_length_1518972_cov_103_605725_992

Subsystem: Transport, Inner Membrane